Path2Models BMID000000142341: Tyrosine metabolism
Organism: Escherichia coli OR:K5:H- (strain ABU 83972)
14 reactions and 15 genes.
The model assigns no subsystems; reactions are grouped by the KEGG pathway of their KEGG reaction, so a group may be only a fragment of its pathway. Arrows are two-way because the pipeline did not curate directions.

reaction | equation | compartment | EC | gene rule | PMID
Succinate-semialdehyde:NADP+ oxidoreductase | 2 H(+) + succinate(2-) + NADPH <-> 4-oxobutanoate + H2O + NADP(+) | intracellular | 1.2.1.16, 1.2.1.79 | ECABU_c29240 or MetaCyc_GI9N_2844_MONOMER | -
Succinate-semialdehyde:NAD+ oxidoreductase | 2 H(+) + NADH(2-) + succinate(2-) <-> 4-oxobutanoate + H2O + NAD(+) | intracellular | 1.2.1.16, 1.2.1.24 | ECABU_c29240 or MetaCyc_GI9N_2844_MONOMER | -
3,4-dihydroxyphenylethyleneglycol:NAD+ oxidoreductase | 3,4-dihydroxyphenylethyleneglycol + NAD(+) <-> H(+) + NADH(2-) + 3,4-dihydroxymandelaldehyde | intracellular | 1.1.1.1 | ECABU_c04390 or ECABU_c15220 or ECABU_c17170 or ECABU_c40300 or MetaCyc_GI9N_430_MONOMER or MetaCyc_GI9N_709_MONOMER or MetaCyc_GI9N_1488_MONOMER or MetaCyc_GI9N_3922_MONOMER or MetaCyc_GI9N_4268_MONOMER | -
3,4-Dihydroxymandelaldehyde:NAD+ oxidoreductase | H(+) + H(+) + NADH(2-) + 3,4-dihydroxymandelate <-> 3,4-dihydroxymandelaldehyde + H2O + NAD(+) | intracellular | 1.2.1.3, 1.2.1.5 | MetaCyc_GI9N_1715_MONOMER | -
4-Hydroxyphenylethanol:NAD+ oxidoreductase | H(+) + NADH(2-) + (4-hydroxyphenyl)acetaldehyde <-> 2-(4-hydroxyphenyl)ethanol + NAD(+) | intracellular | 1.1.1.1, 1.1.1.90 | MetaCyc_GI9N_430_MONOMER or MetaCyc_GI9N_709_MONOMER or MetaCyc_GI9N_1488_MONOMER or MetaCyc_GI9N_3922_MONOMER or MetaCyc_GI9N_4268_MONOMER | -
3,4-Dihydroxyphenylacetaldehyde:NAD+ oxidoreductase | 2 H(+) + NADH(2-) + (3,4-dihydroxyphenyl)acetate <-> 3,4-dihydroxyphenylacetaldehyde + H2O + NAD(+) | intracellular | 1.2.1.29, 1.2.1.3, 1.2.1.5 | MetaCyc_GI9N_1715_MONOMER | -
3-Methoxy-4-hydroxyphenylglycolaldehyde:NAD+ oxidoreductase | 2 H(+) + NADH(2-) + vanillylmandelate <-> 3-methoxy-4-hydroxyphenylglycolaldehyde + H2O + NAD(+) | intracellular | 1.2.1.3, 1.2.1.5 | MetaCyc_GI9N_1715_MONOMER | -
L-tyrosine:2-oxoglutarate aminotransferase | 2-oxoglutarate + L-tyrosine zwitterion <-> 3-(4-hydroxyphenyl)pyruvate + L-glutamate | intracellular | 2.6.1.1, 2.6.1.5, 2.6.1.57, 2.6.1.9 | ECABU_c23490 or ECABU_c45850 | -
L-Tyrosine:oxygen oxidoreductase (deaminating) | H(+) + H2O + dioxygen + L-tyrosine zwitterion <-> H(+) + NH4(+) + 3-(4-hydroxyphenyl)pyruvate + hydrogen peroxide | intracellular | 1.4.3.2 | ECABU_c23490 or ECABU_c45850 | -
L-tyrosine:pyruvate aminotransferase | pyruvate + L-tyrosine zwitterion <-> 3-(4-hydroxyphenyl)pyruvate + L-alanine zwitterion | intracellular | 2.6.1.58 | ECABU_c23490 or ECABU_c45850 | -
4-Hydroxyphenylpyruvate:oxygen oxidoreductase (hydroxylating,decarboxylating) | CO(2) + homogentisate <-> 3-(4-hydroxyphenyl)pyruvate + dioxygen | intracellular | 1.13.11.27 | - | -
Homogentisate:oxygen 1,2-oxidoreductase (decyclizing) | H(+) + 4-maleylacetoacetate <-> homogentisate + dioxygen | intracellular | 1.13.11.5 | - | -
4-Maleylacetoacetate cis-trans-isomerase | 4-maleylacetoacetate <-> 4-fumarylacetoacetate(2-) | intracellular | 5.2.1.2 | - | -
4-fumarylacetoacetate fumarylhydrolase | H2O + 4-fumarylacetoacetate(2-) <-> H(+) + acetoacetate + fumarate(2-) | intracellular | 3.7.1.2 | MetaCyc_GI9N_1415_MONOMER | -

Genes: ECABU_c29240, MetaCyc_GI9N_2844_MONOMER, ECABU_c04390, ECABU_c15220, ECABU_c17170, ECABU_c40300, MetaCyc_GI9N_430_MONOMER, MetaCyc_GI9N_709_MONOMER, MetaCyc_GI9N_1488_MONOMER, MetaCyc_GI9N_3922_MONOMER, MetaCyc_GI9N_4268_MONOMER, ECABU_c23490, ECABU_c45850, MetaCyc_GI9N_1715_MONOMER, MetaCyc_GI9N_1415_MONOMER